One subsystem of AGORA2 Shigella sonnei 53G, a genome-scale metabolic model of Shigella sonnei 53G, version 2.01: 9 reactions and 9 genes.

- 2 Acetyl-CoA <=> Acetoacetyl-CoA + Coenzyme A in the cytosol. Acetyl Coenzyme A C-Acetyltransferase (EC 2.3.1.9), encoded by (Shigella_sonnei_53G__.RAST.CDS.2754 or Shigella_sonnei_53G__.RAST.CDS.2630 or Shigella_sonnei_53G__.RAST.CDS.4569) or (Shigella_sonnei_53G__.RAST.CDS.4569 or Shigella_sonnei_53G__.RAST.CDS.3471 or Shigella_sonnei_53G__.RAST.CDS.2630 or Shigella_sonnei_53G__.RAST.CDS.2754).
- chorismate + L-glutamine => anthranilate + L-glutamate + proton + Pyruvate in the cytosol. anthranilate synthase (EC 4.1.3.27), encoded by Shigella_sonnei_53G__.RAST.CDS.2184 and Shigella_sonnei_53G__.RAST.CDS.2185.
- anthranilate + 5-Phospho-alpha-D-ribose 1-diphosphate => Diphosphate + N-(5-Phospho-D-ribosyl)anthranilate in the cytosol. anthranilate phosphoribosyltransferase (EC 2.4.2.18), encoded by Shigella_sonnei_53G__.RAST.CDS.2185.
- N-(5-Phospho-D-ribosyl)anthranilate <=> 1-(2-Carboxyphenylamino)-1-deoxy-D-ribulose 5-phosphate in the cytosol. phosphoribosylanthranilate isomerase (EC 5.3.1.24), encoded by Shigella_sonnei_53G__.RAST.CDS.2186.
- 1-(2-Carboxyphenylamino)-1-deoxy-D-ribulose 5-phosphate + proton => C-(3-Indolyl)-glycerol 3-phosphate + Carbon dioxide + Water in the cytosol. indole-3-glycerol-phosphate synthase (EC 4.1.1.48), encoded by Shigella_sonnei_53G__.RAST.CDS.2186.
- C-(3-Indolyl)-glycerol 3-phosphate + L-serine => Glyceraldehyde 3-phosphate + Water + L-tryptophan in the cytosol. tryptophan synthase (indoleglycerol phosphate) (EC 4.2.1.20), encoded by Shigella_sonnei_53G__.RAST.CDS.2187 and Shigella_sonnei_53G__.RAST.CDS.2188.
- C-(3-Indolyl)-glycerol 3-phosphate <=> Glyceraldehyde 3-phosphate + Indole in the cytosol. (1S,2R)-1-C-(indol-3-yl)glycerol 3-phosphate (EC 4.2.1.20), encoded by Shigella_sonnei_53G__.RAST.CDS.2188 and Shigella_sonnei_53G__.RAST.CDS.2187.
- Indole + L-serine => Water + L-tryptophan in the cytosol. tryptophan synthase (indole) (EC 4.2.1.122, 4.2.1.20), encoded by Shigella_sonnei_53G__.RAST.CDS.2188 and Shigella_sonnei_53G__.RAST.CDS.2187.
- chorismate + Ammonium => anthranilate + Water + proton + Pyruvate in the cytosol. anthranilate synthase 2 (EC 4.1.3.27), encoded by Shigella_sonnei_53G__.RAST.CDS.2184 and Shigella_sonnei_53G__.RAST.CDS.2185.

Subsystem: Tryptophan metabolism